Fatty acid biosynthesis in Pasteurella multocida 36950
Subsystem of Path2Models BMID000000140744, a genome-scale metabolic model of Pasteurella multocida 36950. It holds 44 reactions and 15 genes.
The model assigns no subsystems; reactions are grouped by the KEGG pathway of their KEGG reaction, so a group may be only a fragment of its pathway. Arrows are two-way because the pipeline did not curate directions.

1. R07765 (MNXR1839_i), EC 1.3.1.93
   H(+) + NADH(2-) + (2E)-Octadecenoyl-[acp] <=> Octadecanoyl-[acyl-carrier protein] + NAD(+)  (intracellular)
   Genes: Pmu_11310

2. Hexadecanoyl-[acyl-carrier protein]:malonyl-CoA C-acyltransferase(decarboxylating, oxoacyl- and enoyl-reducing) (MNXR1835_i), EC 1.3.1.9, 2.3.1.86
   H(+) + NADH(2-) + trans-Hexadec-2-enoyl-[acp] <=> NAD(+) + palmitoyl-[acyl-carrier protein]  (intracellular)
   Genes: Pmu_11310

3. R07762 (MNXR36453_i), EC 2.3.1.179, 2.3.1.199, 2.3.1.41
   CO(2) + 3-Oxostearoyl-[acp] + holo-[acyl-carrier protein] <=> carboxyacetyl-[acyl-carrier protein] + palmitoyl-[acyl-carrier protein]  (intracellular)
   Genes: Pmu_04020

4. Hexadecanoyl-[acyl-carrier protein:malonyl-CoA C-acyltransferase(decarboxylating, oxoacyl- and enoyl-reducing and thioester-hydrolysing) (MNXR1836_i), EC 1.3.1.10, 2.3.1.85
   H(+) + trans-Hexadec-2-enoyl-[acp] + NADPH <=> NADP(+) + palmitoyl-[acyl-carrier protein]  (intracellular)
   Genes: Pmu_11310

5. R07763 (MNXR192_i), EC 1.1.1.100
   H(+) + 3-Oxostearoyl-[acp] + NADPH <=> 3-Hydroxyoctadecanoyl-[acp] + NADP(+)  (intracellular)
   Genes: Pmu_14170

6. R07764 (MNXR148_i), EC 4.2.1.134
   H2O + (2E)-Octadecenoyl-[acp] <=> 3-Hydroxyoctadecanoyl-[acp]  (intracellular)
   Genes: Pmu_13490

7. (3R)-3-Hydroxypalmitoyl-[acyl-carrier-protein]:NADP+ oxidoreductase (MNXR190_i), EC 1.1.1.100, 2.3.1.85, 2.3.1.86
   H(+) + 3-oxopalmitoyl-[acyl-carrier protein] + NADPH <=> (3R)-3-Hydroxypalmitoyl-[acyl-carrier protein] + NADP(+)  (intracellular)
   Genes: Pmu_14170

8. (3R)-3-Hydroxypalmitoyl-[acyl-carrier-protein] hydro-lyase (MNXR146_i), EC 2.3.1.85, 2.3.1.86, 4.2.1.59, 4.2.1.61
   H2O + trans-Hexadec-2-enoyl-[acp] <=> (3R)-3-Hydroxypalmitoyl-[acyl-carrier protein]  (intracellular)
   Genes: Pmu_05520 or Pmu_13490

9. (3R)-3-Hydroxytetradecanoyl-[acyl-carrier-protein]:NADP+ oxidoreductase (MNXR188_i), EC 1.1.1.100, 2.3.1.85, 2.3.1.86
   H(+) + 3-Oxotetradecanoyl-[acp] + NADPH <=> (3R)-3-Hydroxytetradecanoyl-[acyl-carrier protein] + NADP(+)  (intracellular)
   Genes: Pmu_14170

10. (3R)-3-Hydroxypalmitoyl-[acyl-carrier-protein] hydro-lyase (MNXR144_i), EC 2.3.1.85, 2.3.1.86, 4.2.1.59, 4.2.1.61
   H2O + trans-Tetradec-2-enoyl-[acp] <=> (3R)-3-Hydroxytetradecanoyl-[acyl-carrier protein]  (intracellular)
   Genes: Pmu_05520 or Pmu_13490

11. (3R)-3-Hydroxydodecanoyl-[acyl-carrier-protein]:NADP+ oxidoreductase (MNXR186_i), EC 1.1.1.100, 2.3.1.85, 2.3.1.86
   H(+) + 3-Oxododecanoyl-[acp] + NADPH <=> (R)-3-Hydroxydodecanoyl-[acp] + NADP(+)  (intracellular)
   Genes: Pmu_14170

12. (3R)-3-Hydroxybutanoyl-[acyl-carrier-protein] hydro-lyase (MNXR142_i), EC 2.3.1.85, 2.3.1.86, 4.2.1.58, 4.2.1.59, 4.2.1.60, 4.2.1.61
   H2O + trans-Dodec-2-enoyl-[acp] <=> (R)-3-Hydroxydodecanoyl-[acp]  (intracellular)
   Genes: Pmu_05520 or Pmu_13490

13. (3R)-3-Hydroxydecanoyl-[acyl-carrier-protein]:NADP+ oxidoreductase (MNXR185_i), EC 1.1.1.100, 2.3.1.85, 2.3.1.86
   H(+) + 3-Oxodecanoyl-[acp] + NADPH <=> (3R)-3-Hydroxydecanoyl-[acyl-carrier protein] + NADP(+)  (intracellular)
   Genes: Pmu_14170

14. (3R)-3-Hydroxybutanoyl-[acyl-carrier-protein] hydro-lyase (MNXR141_i), EC 2.3.1.85, 2.3.1.86, 4.2.1.58, 4.2.1.59, 4.2.1.60, 4.2.1.61
   H2O + trans-Dec-2-enoyl-[acp] <=> (3R)-3-Hydroxydecanoyl-[acyl-carrier protein]  (intracellular)
   Genes: Pmu_05520 or Pmu_13490

15. (3R)-3-Hydroxyoctanoyl-[acyl-carrier-protein]:NADP+ oxidoreductase (MNXR196_i), EC 1.1.1.100, 2.3.1.85, 2.3.1.86
   H(+) + 3-Oxooctanoyl-[acp] + NADPH <=> (3R)-3-Hydroxyoctanoyl-[acyl-carrier protein] + NADP(+)  (intracellular)
   Genes: Pmu_14170

16. (3R)-3-Hydroxybutanoyl-[acyl-carrier-protein] hydro-lyase (MNXR152_i), EC 2.3.1.85, 2.3.1.86, 4.2.1.58, 4.2.1.59, 4.2.1.61
   H2O + trans-Oct-2-enoyl-[acp] <=> (3R)-3-Hydroxyoctanoyl-[acyl-carrier protein]  (intracellular)
   Genes: Pmu_05520 or Pmu_13490

17. (3R)-3-Hydroxyhexanoyl-[acyl-carrier-protein]:NADP+ oxidoreductase (MNXR195_i), EC 1.1.1.100, 2.3.1.85, 2.3.1.86
   H(+) + 3-Oxohexanoyl-[acp] + NADPH <=> (R)-3-Hydroxyhexanoyl-[acp] + NADP(+)  (intracellular)
   Genes: Pmu_14170

18. (3R)-3-Hydroxybutanoyl-[acyl-carrier-protein] hydro-lyase (MNXR151_i), EC 2.3.1.85, 2.3.1.86, 4.2.1.58, 4.2.1.59
   H2O + trans-Hex-2-enoyl-[acp] <=> (R)-3-Hydroxyhexanoyl-[acp]  (intracellular)
   Genes: Pmu_05520 or Pmu_13490

19. (3R)-3-Hydroxybutanoyl-[acyl-carrier protein]:NADP+ oxidoreductase (MNXR15709_i), EC 1.1.1.100, 2.3.1.85, 2.3.1.86
   H(+) + acetoacetyl-[acyl-carrier protein] + NADPH <=> NADP(+) + (3R)-3-Hydroxybutanoyl-[acyl-carrier protein]  (intracellular)
   Genes: Pmu_14170

20. (3R)-3-Hydroxybutanoyl-[acyl-carrier-protein] hydro-lyase (MNXR7646_i), EC 4.2.1.58, 4.2.1.59
   H2O + But-2-enoyl-[acyl-carrier protein] <=> (3R)-3-Hydroxybutanoyl-[acyl-carrier protein]  (intracellular)
   Genes: Pmu_05520 or Pmu_13490

21. Tetradecanoyl-[acyl-carrier protein]:malonyl-CoA C-acyltransferase(decarboxylating, oxoacyl- and enoyl-reducing and thioester-hydrolysing) (MNXR1832_i), EC 1.3.1.10, 2.3.1.85
   H(+) + trans-Tetradec-2-enoyl-[acp] + NADPH <=> NADP(+) + myristoyl-[acyl-carrier protein]  (intracellular)
   Genes: Pmu_11310

22. Tetradecanoyl-[acyl-carrier protein]:malonyl-[acyl-carrier-protein] C-acyltransferase (decarboxylating) (MNXR36129_i), EC 2.3.1.179, 2.3.1.180, 2.3.1.41, 2.3.1.85, 2.3.1.86
   CO(2) + 3-oxopalmitoyl-[acyl-carrier protein] + holo-[acyl-carrier protein] <=> carboxyacetyl-[acyl-carrier protein] + myristoyl-[acyl-carrier protein]  (intracellular)
   Genes: Pmu_04020

23. Acyl-[acyl-carrier-protein]:malonyl-[acyl-carrier-protein] C-acyltransferase (decarboxylating) (MNXR36022_i), EC 2.3.1.179, 2.3.1.180, 2.3.1.41, 2.3.1.85, 2.3.1.86
   acetyl-[acyl-carrier protein] + carboxyacetyl-[acyl-carrier protein] <=> acetoacetyl-[acyl-carrier protein] + CO(2) + holo-[acyl-carrier protein]  (intracellular)
   Genes: Pmu_14190 or Pmu_04020

24. acetyl-CoA:[acyl-carrier-protein] S-acetyltransferase (MNXR35617_i), EC 2.3.1.179, 2.3.1.180, 2.3.1.38, 2.3.1.41, 2.3.1.85, 2.3.1.86
   CoA + acetyl-[acyl-carrier protein] <=> acetyl-CoA(4-) + holo-[acyl-carrier protein]  (intracellular)
   Genes: Pmu_14190

25. dodecanoyl-[acyl-carrier-protein]:malonyl-[acyl-carrier-protein] C-acyltransferase (decarboxylating) (MNXR54913_i), EC 2.3.1.179, 2.3.1.180, 2.3.1.41, 2.3.1.85, 2.3.1.86
   CO(2) + 3-Oxotetradecanoyl-[acp] + holo-[acyl-carrier protein] <=> carboxyacetyl-[acyl-carrier protein] + a dodecanoyl-[acp]  (intracellular)
   Genes: Pmu_04020

26. Dodecanoyl-[acyl-carrier protein]:malonyl-CoA C-acyltransferase(decarboxylating, oxoacyl- and enoyl-reducing) (MNXR55308_i), EC 1.3.1.9, 2.3.1.86
   H(+) + NADH(2-) + trans-Dodec-2-enoyl-[acp] <=> a dodecanoyl-[acp] + NAD(+)  (intracellular)
   Genes: Pmu_11310

27. Dodecanoyl-[acyl-carrier protein]: malonyl-CoA C-acyltransferase(decarboxylating, oxoacyl- and enoyl-reducing and thioester-hydrolysing) (MNXR55309_i), EC 1.3.1.10, 2.3.1.85
   H(+) + trans-Dodec-2-enoyl-[acp] + NADPH <=> NADP(+) + a dodecanoyl-[acp]  (intracellular)
   Genes: Pmu_11310

28. Dodecanoyl-[acyl-carrier-protein] hydrolase (MNXR36855_i), EC 3.1.2.14, 3.1.2.21
   H2O + a dodecanoyl-[acp] <=> H(+) + laurate + holo-[acyl-carrier protein]  (intracellular)

29. Decanoyl-[acyl-carrier protein]:malonyl-[acyl-carrier-protein] C-acyltransferase (decarboxylating) (MNXR36128_i), EC 2.3.1.179, 2.3.1.180, 2.3.1.41, 2.3.1.85, 2.3.1.86
   CO(2) + 3-Oxododecanoyl-[acp] + holo-[acyl-carrier protein] <=> decanoyl-[acyl-carrier protein] + carboxyacetyl-[acyl-carrier protein]  (intracellular)
   Genes: Pmu_04020

30. Decanoyl-[acyl-carrier protein]:malonyl-CoA C-acyltransferase(decarboxylating, oxoacyl- and enoyl-reducing) (MNXR1825_i), EC 1.3.1.9, 2.3.1.86
   H(+) + NADH(2-) + trans-Dec-2-enoyl-[acp] <=> decanoyl-[acyl-carrier protein] + NAD(+)  (intracellular)
   Genes: Pmu_11310

31. Decanoyl-[acyl-carrier protein]:malonyl-CoA C-acyltransferase(decarboxylating, oxoacyl- and enoyl-reducing and thioester-hydrolysing) (MNXR1826_i), EC 1.3.1.10, 2.3.1.85
   H(+) + trans-Dec-2-enoyl-[acp] + NADPH <=> decanoyl-[acyl-carrier protein] + NADP(+)  (intracellular)
   Genes: Pmu_11310

32. Octanoyl-[acyl-carrier protein]:malonyl-CoA C-acyltransferase(decarboxylating, oxoacyl- and enoyl-reducing and thioester-hydrolysing) (MNXR1848_i), EC 1.3.1.10, 2.3.1.85
   H(+) + trans-Oct-2-enoyl-[acp] + NADPH <=> NADP(+) + octanoyl-[acyl-carrier protein]  (intracellular)
   Genes: Pmu_11310

33. Hexanoyl-[acyl-carrier protein]:oxoacyl- and enoyl-reducing and thioester-hydrolysing) (MNXR1846_i), EC 1.3.1.10, 2.3.1.85
   H(+) + trans-Hex-2-enoyl-[acp] + NADPH <=> Hexanoyl-[acp] + NADP(+)  (intracellular)
   Genes: Pmu_11310

34. hexanoyl-[acyl-carrier protein]:malonyl-[acyl-carrier-protein] C-acyltransferase (decarboxylating) (MNXR36126_i), EC 2.3.1.179, 2.3.1.180, 2.3.1.41, 2.3.1.85, 2.3.1.86
   CO(2) + 3-Oxooctanoyl-[acp] + holo-[acyl-carrier protein] <=> carboxyacetyl-[acyl-carrier protein] + Hexanoyl-[acp]  (intracellular)
   Genes: Pmu_04020

35. Hexanoyl-[acyl-carrier protein]:malonyl-CoA C-acyltransferase(decarboxylating, oxoacyl- and enoyl-reducing) (MNXR1845_i), EC 1.3.1.9, 2.3.1.86
   H(+) + NADH(2-) + trans-Hex-2-enoyl-[acp] <=> Hexanoyl-[acp] + NAD(+)  (intracellular)
   Genes: Pmu_11310

36. Tetradecanoyl-[acyl-carrier protein]:malonyl-CoA C-acyltransferase(decarboxylating, oxoacyl- and enoyl-reducing) (MNXR1831_i), EC 1.3.1.9, 2.3.1.86
   H(+) + NADH(2-) + trans-Tetradec-2-enoyl-[acp] <=> myristoyl-[acyl-carrier protein] + NAD(+)  (intracellular)
   Genes: Pmu_11310

37. Octanoyl-[acyl-carrier protein]:malonyl-CoA C-acyltransferase(decarboxylating, oxoacyl- and enoyl-reducing) (MNXR1847_i), EC 1.3.1.9, 2.3.1.86
   H(+) + NADH(2-) + trans-Oct-2-enoyl-[acp] <=> NAD(+) + octanoyl-[acyl-carrier protein]  (intracellular)
   Genes: Pmu_11310

38. Butyryl-[acyl-carrier protein]:malonyl-CoA C-acyltransferase(decarboxylating, oxoacyl- and enoyl-reducing) (MNXR1843_i), EC 1.3.1.9, 2.3.1.86
   H(+) + NADH(2-) + But-2-enoyl-[acyl-carrier protein] <=> Butyryl-[acp] + NAD(+)  (intracellular)
   Genes: Pmu_11310

39. butyryl-[acyl-carrier protein]:malonyl-[acyl-carrier-protein] C-acyltransferase (decarboxylating) (MNXR36125_i), EC 2.3.1.179, 2.3.1.180, 2.3.1.41, 2.3.1.85, 2.3.1.86
   CO(2) + 3-Oxohexanoyl-[acp] + holo-[acyl-carrier protein] <=> carboxyacetyl-[acyl-carrier protein] + Butyryl-[acp]  (intracellular)
   Genes: Pmu_04020

40. Butyryl-[acyl-carrier protein]:malonyl-CoA C-acyltransferase(decarboxylating, oxoacyl- and enoyl-reducing and thioester-hydrolysing) (MNXR1844_i), EC 1.3.1.10
   H(+) + But-2-enoyl-[acyl-carrier protein] + NADPH <=> Butyryl-[acp] + NADP(+)  (intracellular)
   Genes: Pmu_11310

41. Octanoyl-[acyl-carrier protein]:malonyl-[acyl-carrier-protein] C-acyltransferase (decarboxylating) (MNXR36127_i), EC 2.3.1.179, 2.3.1.180, 2.3.1.41, 2.3.1.85, 2.3.1.86
   CO(2) + 3-Oxodecanoyl-[acp] + holo-[acyl-carrier protein] <=> carboxyacetyl-[acyl-carrier protein] + octanoyl-[acyl-carrier protein]  (intracellular)
   Genes: Pmu_04020

42. Malonyl-CoA:[acyl-carrier-protein] S-malonyltransferase (MNXR35619_i), EC 2.3.1.0, 2.3.1.39, 2.3.1.85, 2.3.1.86
   CoA + carboxyacetyl-[acyl-carrier protein] <=> malonyl-CoA(5-) + holo-[acyl-carrier protein]  (intracellular)
   Genes: Pmu_14180

43. Acetyl-CoA:carbon-dioxide ligase (ADP-forming) (MNXR358_i), EC 6.4.1.2
   H(+) + malonyl-CoA(5-) + ADP + phosphate <=> acetyl-CoA(4-) + ATP + bicarbonate  (intracellular)
   Genes: Pmu_00630 or Pmu_00640 or Pmu_07030 or Pmu_10160

44. Palmitate:CoA ligase (AMP-forming) (MNXR2003_i), EC 6.2.1.12, 6.2.1.3
   diphosphate(3-) + AMP + palmitoyl-CoA <=> palmitate + CoA + ATP  (intracellular)
   Genes: Pmu_02510 or Pmu_07730 or MetaCyc_GJSX_244_MONOMER or MetaCyc_GJSX_763_MONOMER

Genes: Pmu_11310, Pmu_13490, Pmu_14170, Pmu_14190, Pmu_04020, Pmu_05520, Pmu_14180, Pmu_02510, Pmu_07730, MetaCyc_GJSX_244_MONOMER, MetaCyc_GJSX_763_MONOMER, Pmu_00630, Pmu_00640, Pmu_07030, Pmu_10160